Galactose metabolism in Alistipes timonensis JC136 DSM 25383
Subsystem of EMBL GEMs Alistipes timonensis JC136 DSM 25383, a genome-scale metabolic model of Alistipes timonensis JC136 DSM 25383. It holds 4 reactions and 2 genes.
The model file names no subsystems; reactions are grouped by the subsystem or pathway that their identifiers have in BiGG, VMH, KEGG or MetaCyc, so a group may be only a fragment of its pathway.

1. Galactose 1 phosphate uridylyltransferase, EC 2.7.7.64
   Alpha-D-Galactose 1-phosphate + H+ + UTP ⇌ Diphosphate + UDPgalactose  (cytosol)

2. Raffinose galactohydrolase, EC 3.2.1.22
   H2O + Raffinose → D-Galactose + Sucrose  (cytosol)
   Genes: BLU78_RS06340 [WP_010262078_1]

3. Beta-glucuronidase (tryptophanyl)
   H2O + Tryptophanyl-beta-D-glucuronide → D-Glucuronate + H+ + L-Tryptophan  (cytosol)
   Genes: BLU78_RS03955 [WP_010263088_1]

4. Glucuronosyltransferase (tryptophanyl)
   L-Tryptophan + UDP-D-glucuronate ⇌ UDP + Tryptophanyl-beta-D-glucuronide  (cytosol)